GCA_003315195.1 (dienerlab/2026_strain_course): succinate to chytochrome c oxidase via cytochrome c6
Organism: an organism or community that the file does not name
7 reactions and 2 genes.

1. fumarate reductase, EC 1.3.5.1
   Fumarate + Menaquinol 8 => Succinate + Menaquinone 8  (cytosol)
   Genes: QNRV01000004_1_27 or QNRV01000004_1_28

2. fumarate reductase complex (i.e. FRD, involved in anaerobic respiration, repressed in aerobic respiration), EC 1.3.5.1
   Succinate + Ubiquinone-8 => Fumarate + Ubiquinol-8  (cytosol)
   Genes: QNRV01000004_1_27 or QNRV01000004_1_28

3. fumarate reductase, EC 1.3.5.1
   Fumarate + 2-Demethylmenaquinol 8 => Succinate + 2-Demethylmenaquinone 8  (cytosol)
   Genes: QNRV01000004_1_27 or QNRV01000004_1_28

4. Succinic dehydrogenase, EC 1.3.5.1
   Succinate + Ubiquinone-6 => Fumarate + Ubiquinol-6  (cytosol)
   Genes: QNRV01000004_1_27 or QNRV01000004_1_28

5. fumarate reductase, EC 1.3.5.1
   Fumarate + Menaquinol6 => Succinate + Menaquinone6  (cytosol)
   Genes: QNRV01000004_1_27 or QNRV01000004_1_28

6. succinate dehydrogenase (menaquinol 7:0 proton), EC 1.3.5.1
   Fumarate [cytosol] + mql7 [extracellular space] <=> Succinate [cytosol] + Menaquinone 7 [extracellular space]
   Genes: QNRV01000004_1_27 or QNRV01000004_1_28

7. succinate dehydrogenase (methylmenaquinol 7: 0proton), EC 1.3.5.1
   Fumarate [cytosol] + methymenaquinol 7 [extracellular space] => Succinate [cytosol] + methylmenaquinone 7 [extracellular space]
   Genes: QNRV01000004_1_27 or QNRV01000004_1_28